2-Oxocarboxylic acid metabolism - Spiroplasma tabanidicola
KEGG pathway stab01210
Organism: Spiroplasma tabanidicola (Prokaryotes > Bacteria > Mycoplasmatota > Spiroplasma)
Derived from the reference map by orthology, which does not show that the pathway is active here.
Only part of this genome's gene assignments is listed here.
Class: Pathway map

Reactions
- 2-Oxoglutarate => Succinyl-CoA. 2-Oxoglutarate + CoA + NAD+ <=> Succinyl-CoA + CO2 + NADH + H+ (R08549, EC 1.2.1.105). Catalysed by dihydrolipoyl dehydrogenase: pdhD (STABA_v1c06600).
- 2-Oxoadipate => Glutaryl-CoA. 2-Oxoadipate + CoA + NAD+ <=> Glutaryl-CoA + CO2 + NADH + H+ (R01933, EC 1.2.1.-). Catalysed by dihydrolipoyl dehydrogenase: pdhD.
- Pyruvate => Acetyl-CoA. Pyruvate + CoA + NAD+ <=> Acetyl-CoA + CO2 + NADH + H+ (R00209, EC 1.2.1.104). Catalysed by pyruvate dehydrogenase E1 component subunit alpha: pdhA (STABA_v1c06630); pyruvate dehydrogenase E1 component subunit beta: pdhB (STABA_v1c06620); dihydrolipoyl dehydrogenase: pdhD; pyruvate dehydrogenase E2 component (dihydrolipoyllysine-residue acetyltransferase): pdhC (STABA_v1c06610).
- 3-Methyl-2-oxobutanoic acid => 2-Methylpropanoyl-CoA. 3-Methyl-2-oxobutanoic acid + CoA + NAD+ <=> 2-Methylpropanoyl-CoA + CO2 + NADH + H+ (R01210, EC 1.2.1.25). Catalysed by dihydrolipoyl dehydrogenase: pdhD.
- (S)-3-Methyl-2-oxopentanoic acid => (S)-2-Methylbutanoyl-CoA. (S)-3-Methyl-2-oxopentanoic acid + CoA + NAD+ <=> (S)-2-Methylbutanoyl-CoA + CO2 + NADH + H+ (R03171, EC 1.2.1.25). Catalysed by dihydrolipoyl dehydrogenase: pdhD.
- 4-Methyl-2-oxopentanoate => 3-Methylbutanoyl-CoA. 4-Methyl-2-oxopentanoate + CoA + NAD+ <=> 3-Methylbutanoyl-CoA + CO2 + NADH + H+ (R01651, EC 1.2.1.25). Catalysed by dihydrolipoyl dehydrogenase: pdhD.

Modules complete in this genome
- Pyruvate oxidation, pyruvate => acetyl-CoA (M00307)
